One subsystem of Path2Models BMID000000142369, a genome-scale metabolic model of Mycobacterium bovis BCG str. Korea 1168P: 71 reactions and 59 genes.
The model assigns no subsystems; reactions are grouped by the KEGG pathway of their KEGG reaction, so a group may be only a fragment of its pathway. Arrows are two-way because the pipeline did not curate directions.

reaction | equation | compartment | EC | gene rule | PMID
ATP:pyruvate 2-O-phosphotransferase | pyruvate + ATP <-> H(+) + ADP + phosphoenolpyruvate | intracellular | 2.7.1.40 | K60_017000 or K60_025410 | -
GTP:pyruvate 2-O-phosphotransferase | H(+) + pyruvate + GTP <-> H(+) + GDP(2-) + phosphoenolpyruvate | intracellular | 2.7.1.40 | K60_017000 or K60_025410 | -
2'-Deoxyguanosine 5'-diphosphate:oxidized-thioredoxin 2'-oxidoreductase | thioredoxin + GDP(2-) <-> thioredoxin disulfide + H2O + dGDP | intracellular | 1.17.4.1 | K60_002540 or K60_006040 or K60_031610 or K60_031640 | -
ATP:dGMP phosphotransferase | dGDP + ADP <-> ATP + dGMP(2-) | intracellular | 2.7.4.12, 2.7.4.8 | K60_014920 | -
2'-Deoxyguanosine 5'-triphosphate diphosphohydrolase | H2O + dGTP(3-) <-> H(+) + diphosphate(3-) + dGMP(2-) | intracellular | 3.5.4.25, 3.6.1.-, 3.6.1.19, 3.6.1.23, 3.6.1.55, 3.6.1.56 | K60_010930 or K60_014400 | -
5-phosphoribosylamine:diphosphate phospho-alpha-D-ribosyltransferase (glutamate-amidating) | H2O + L-glutamine zwitterion + 5-phosphoribosyl diphosphate <-> diphosphate(3-) + 5-phosphonato-D-ribosylaminium(1-) + L-glutamate | intracellular | 2.4.2.14 | K60_008620 | -
Xanthosine-5'-phosphate:L-glutamine amido-ligase (AMP-forming) | H2O + 5'-xanthylate(2-) + ATP + L-glutamine zwitterion <-> 2 H(+) + diphosphate(3-) + GMP(3-) + AMP + L-glutamate | intracellular | 6.3.4.1, 6.3.5.2 | K60_035340 | -
5'-Phosphoribosylformylglycinamide:L-glutamine amido-ligase (ADP-forming) | H2O + ATP + L-glutamine zwitterion + N(2)-formyl-N(1)-(5-phospho-D-ribosyl)glycinamide(2-) <-> H(+) + 2-(Formamido)-N1-(5-prime-phosphoribosyl)acetamidine + ADP + L-glutamate + phosphate | intracellular | 6.3.5.3 | K60_008420 or K60_008430 or K60_008570 | -
2-(Formamido)-N1-(5-phosphoribosyl)acetamidine cyclo-ligase (ADP-forming) | H(+) + ATP + 2-(Formamido)-N1-(5-prime-phosphoribosyl)acetamidine <-> H(+) + 5-amino-1-(5-phosphonato-D-ribosyl)imidazol-3-ium + ADP + phosphate | intracellular | 6.3.3.1 | K60_008630 | -
5-amino-1-(5-phospho-D-ribosyl)imidazole:carbon-dioxide ligase (ADP-forming) | 2 H(+) + 5-carboxylatoamino-1-(5-O-phosphonato-D-ribosyl)imidazole(3-) + ADP + phosphate <-> ATP + 5-amino-1-(5-phosphonato-D-ribosyl)imidazol-3-ium + bicarbonate | intracellular | 6.3.4.18 | K60_034060 | -
Xanthosine-5'-phosphate:ammonia ligase (AMP-forming) | 2 H(+) + diphosphate(3-) + GMP(3-) + AMP <-> NH4(+) + 5'-xanthylate(2-) + ATP | intracellular | 6.3.4.1, 6.3.5.2 | K60_035340 | -
Deoxyadenosine aminohydrolase | H(+) + H2O + 2'-deoxyadenosine <-> NH4(+) + 2'-deoxyinosine | intracellular | 3.5.4.17, 3.5.4.4 | K60_034450 | -
Deoxyinosine:orthophosphate ribosyltransferase | hypoxanthine + 2-deoxy-alpha-D-ribose 1-phosphate(2-) <-> phosphate + 2'-deoxyinosine | intracellular | 2.4.2.1, 2.4.2.4 | K60_034370 | -
Adenosine aminohydrolase | H(+) + H2O + adenosine <-> NH4(+) + inosine | intracellular | 3.5.4.4 | K60_034450 | -
inosine:phosphate alpha-D-ribosyltransferase | hypoxanthine + alpha-D-ribose 1-phosphate(2-) <-> inosine + phosphate | intracellular | 2.4.2.1, 2.4.2.15, 2.4.2.44 | K60_034370 | -
Urea amidohydrolase | 2 H(+) + urea + H2O <-> CO(2) + 2 NH4(+) | intracellular | 3.5.1.5 | K60_019340 or K60_019350 or K60_019360 | -
IMP:NAD+ oxidoreductase | H(+) + NADH(2-) + 5'-xanthylate(2-) <-> IMP(2-) + H2O + NAD(+) | intracellular | 1.1.1.205 | K60_019290 or K60_035480 or K60_035490 | -
IMP:L-aspartate ligase (GDP-forming) | H(+) + IMP(2-) + L-aspartate(1-) + GTP <-> 2 H(+) + GDP(2-) + N(6)-(1,2-dicarboxylatoethyl)-AMP(4-) + phosphate | intracellular | 6.3.4.4 | K60_003770 | -
N6-(1,2-dicarboxyethyl)AMP AMP-lyase (fumarate-forming) | AMP + fumarate(2-) <-> N(6)-(1,2-dicarboxylatoethyl)-AMP(4-) | intracellular | 4.3.2.2 | K60_008300 | -
ATP:GMP phosphotransferase | H(+) + GMP(3-) + ATP <-> GDP(2-) + ADP | intracellular | 2.7.4.8 | K60_014920 | -
polyribonucleotide:phosphate guanylyltransferase | A 3'-phosphopolynucleotide + phosphate <-> GDP(2-) + A 3'-phosphopolynucleotide | intracellular | 2.7.7.8 | K60_028800 | -
polyribonucleotide:phosphate adenylyltransferase | A 3'-phosphopolynucleotide + phosphate <-> A 3'-phosphopolynucleotide + ADP | intracellular | 2.7.7.8 | K60_028800 | -
ATP:polynucleotide adenylyltransferase | ATP + A 3'-phosphopolynucleotide <-> diphosphate(3-) + A 3'-phosphopolynucleotide | intracellular | 2.7.7.19, 2.7.7.48, 2.7.7.6 | K60_007110 or K60_007120 or K60_014930 or K60_035930 | -
GTP:RNA guanylyltransferase (DNA-directed) | A 3'-phosphopolynucleotide + GTP <-> diphosphate(3-) + A 3'-phosphopolynucleotide | intracellular | 2.7.7.48, 2.7.7.6 | K60_007110 or K60_007120 or K60_014930 or K60_035930 | -
Deoxyadenosine 5'-triphosphate:DNA deoxynucleotidyltransferase (DNA-directed) | diphosphate(3-) + DNA <-> dATP + DNA | intracellular | 2.7.7.7 | K60_000020 or K60_016470 or K60_017120 or K60_022730 or K60_025030 or K60_037770 or K60_038510 or K60_038610 | -
ATP:dADP phosphotransferase | ATP + dADP <-> dATP + ADP | intracellular | 2.7.4.6 | K60_025410 or K60_017000 | -
dATP:pyruvate 2-O-phosphotransferase | pyruvate + dATP <-> H(+) + dADP + phosphoenolpyruvate | intracellular | 2.7.1.40 | K60_017000 or K60_025410 | -
2'-Deoxyadenosine 5'-diphosphate:oxidized-thioredoxin 2'-oxidoreductase | thioredoxin + ADP <-> thioredoxin disulfide + H2O + dADP | intracellular | 1.17.4.1 | K60_002540 or K60_006040 or K60_031610 or K60_031640 | -
ATP:dAMP phosphotransferase | dADP + ADP <-> ATP + dAMP | intracellular | 2.7.4.11, 2.7.4.3 | K60_007810 | -
dGTP:pyruvate 2-O-phosphotransferase | pyruvate + dGTP(3-) <-> H(+) + dGDP + phosphoenolpyruvate | intracellular | 2.7.1.40 | K60_017000 or K60_025410 | -
ATP:dGDP phosphotransferase | H(+) + ATP + dGDP <-> dGTP(3-) + ADP | intracellular | 2.7.4.6 | K60_025410 or K60_017000 | -
Deoxyguanosine 5'-triphosphate:DNA deoxynucleotidyltransferase (DNA-directed) | diphosphate(3-) + DNA <-> dGTP(3-) + DNA | intracellular | 2.7.7.7 | K60_000020 or K60_016470 or K60_017120 or K60_022730 or K60_025030 or K60_037770 or K60_038510 or K60_038610 | -
dGTP triphosphohydrolase | H2O + dGTP(3-) <-> H(+) + triphosphate(4-) + 2'-deoxyguanosine | intracellular | 3.1.5.1 | K60_024390 | -
Deoxyguanosine:orthophosphate ribosyltransferase | guanine + 2-deoxy-alpha-D-ribose 1-phosphate(2-) <-> 2'-deoxyguanosine + phosphate | intracellular | 2.4.2.1, 2.4.2.4 | K60_034370 | -
AMP:diphosphate phospho-D-ribosyltransferase | adenine + 5-phosphoribosyl diphosphate <-> diphosphate(3-) + AMP | intracellular | 2.4.2.7, 2.4.2.8 | K60_026870 | -
IMP:diphosphate phospho-D-ribosyltransferase | hypoxanthine + 5-phosphoribosyl diphosphate <-> diphosphate(3-) + IMP(2-) | intracellular | 2.4.2.8 | K60_037560 | -
Inosine 5'-triphosphate pyrophosphohydrolase | H2O + ITP(3-) <-> H(+) + diphosphate(3-) + IMP(2-) | intracellular | 3.6.1.-, 3.6.1.19, 3.6.1.8 | K60_010930 or K60_014400 | -
IMP 1,2-hydrolase (decyclizing) | IMP(2-) + H2O <-> 5-formamido-1-(5-phospho-D-ribosyl)imidazole-4-carboxamide(2-) | intracellular | 2.1.2.3, 3.5.4.10 | K60_010250 | -
10-Formyltetrahydrofolate:5'-phosphoribosyl-5-amino-4-imidazolecarboxamide formyltransferase | 10-formyltetrahydrofolate(2-) + 5-amino-1-(5-phospho-D-ribosyl)imidazole-4-carboxamide(2-) <-> 5-formamido-1-(5-phospho-D-ribosyl)imidazole-4-carboxamide(2-) + (6S)-5,6,7,8-tetrahydrofolate | intracellular | 2.1.2.3 | K60_010250 or K60_004080 or K60_010240 | -
5-formaminoimidazole-4-carboxamide-1-beta-D-ribofuranosyl 5'-monophosphate synthetase | ATP + 5-amino-1-(5-phospho-D-ribosyl)imidazole-4-carboxamide(2-) + formate <-> 5-formamido-1-(5-phospho-D-ribosyl)imidazole-4-carboxamide(2-) + ADP + phosphate | intracellular | 6.3.4.- | K60_010250 | -
10-Formyltetrahydrofolate:5'-phosphoribosylglycinamide formyltransferase | H(+) + N(2)-formyl-N(1)-(5-phospho-D-ribosyl)glycinamide(2-) + (6S)-5,6,7,8-tetrahydrofolate <-> 10-formyltetrahydrofolate(2-) + N(1)-(5-phospho-D-ribosyl)glycinamide(1-) | intracellular | 2.1.2.2 | K60_004080 or K60_010240 or K60_010250 | -
5-Phospho-D-ribosylamine:glycine ligase (ADP-forming) | H(+) + N(1)-(5-phospho-D-ribosyl)glycinamide(1-) + ADP + phosphate <-> glycine + ATP + 5-phosphonato-D-ribosylaminium(1-) | intracellular | 6.3.4.13 | K60_008250 | -
5'-Inosinate phosphoribohydrolase | hypoxanthine + D-ribose 5-phosphate <-> IMP(2-) + H2O | intracellular | 3.2.2.12 | K60_037560 | -
XMP:pyrophosphate phosphoribosyltransferase | 9H-xanthine + 5-phosphoribosyl diphosphate <-> diphosphate(3-) + 5'-xanthylate(2-) | intracellular | 2.4.2.22, 2.4.2.8 | K60_037560 | -
GMP:diphosphate 5-phospho-alpha-D-ribosyltransferase | guanine + 5-phosphoribosyl diphosphate <-> diphosphate(3-) + GMP(3-) | intracellular | 2.4.2.22, 2.4.2.7, 2.4.2.8 | K60_037560 or K60_026870 | -
GTP diphosphohydrolase (diphosphate-forming) | H2O + GTP <-> H(+) + diphosphate(3-) + GMP(3-) | intracellular | 3.5.4.25, 3.6.1.19, 3.6.1.55, 3.6.1.8, 3.6.1.9 | K60_010930 or K60_014400 | -
ATP:sulfate adenylyltransferase | H(+) + ATP + sulfate <-> diphosphate(3-) + adenosine 5'-phosphosulfate | intracellular | 2.7.7.4 | K60_013780 or K60_013790 | -
ATP:adenylylsulfate 3'-phosphotransferase | H(+) + 3'-phosphoadenosine-5'-phosphosulfate + ADP <-> adenosine 5'-phosphosulfate + ATP | intracellular | 2.7.1.25 | K60_013790 or K60_022120 | -
XTP pyrophosphohydrolase | H(+) + diphosphate(3-) + 5'-xanthylate(2-) <-> XTP(3-) + H2O | intracellular | 3.6.1.-, 3.6.1.19 | K60_010930 or K60_014400 | -
2'-Deoxyinosine-5'-triphosphate pyrophosphohydrolase | dITP + H2O <-> H(+) + diphosphate(3-) + dIMP | intracellular | 3.6.1.-, 3.6.1.19 | K60_010930 or K60_014400 | -
1-(5'-Phosphoribosyl)-5-amino-4-imidazolecarboxamide:pyrophosphate phosphoribosyltransferase | 5-phosphoribosyl diphosphate + 5-amino-4-imidazolecarboxyamide <-> diphosphate(3-) + 5-amino-1-(5-phospho-D-ribosyl)imidazole-4-carboxamide(2-) | intracellular | 2.4.2.7 | K60_026870 | -
1-(5'-Phosphoribosyl)-5-amino-4-(N-succinocarboxamide)-imidazole AMP-lyase | (2S)-2-[5-amino-1-(5-O-phosphonato-beta-D-ribosyl)imidazole-4-carboxamido]succinate <-> 5-amino-1-(5-phospho-D-ribosyl)imidazole-4-carboxamide(2-) + fumarate(2-) | intracellular | 4.3.2.2 | K60_008300 | -
ATP:GDP phosphotransferase | H(+) + GTP + ADP <-> ATP + GDP(2-) | intracellular | 2.7.4.6, 2.7.4.8 | K60_025410 or K60_017000 | -
ATP:D-ribose-5-phosphate diphosphotransferase | H(+) + AMP + 5-phosphoribosyl diphosphate <-> ATP + D-ribose 5-phosphate | intracellular | 2.7.6.1 | K60_010890 | -
D-Ribose 1,5-phosphomutase | alpha-D-ribose 1-phosphate(2-) <-> D-ribose 5-phosphate | intracellular | 5.4.2.2, 5.4.2.7 | K60_031840 | -
ADP-ribose ribophosphohydrolase | H2O + ADP-D-ribose <-> 2 H(+) + AMP + D-ribose 5-phosphate | intracellular | 3.6.1.-, 3.6.1.13, 3.6.1.21, 3.6.1.53 | K60_017850 | -
1-(5-Phosphoribosyl)-5-amino-4-carboxyimidazole:L-aspartate ligase (ADP-forming) | H(+) + (2S)-2-[5-amino-1-(5-O-phosphonato-beta-D-ribosyl)imidazole-4-carboxamido]succinate + ADP + phosphate <-> ATP + L-aspartate(1-) + 5-amino-1-(5-phosphonato-D-ribosyl)imidazole-4-carboxylate | intracellular | 6.3.2.6 | K60_008330 | -
5-carboxyamino-1-(5-phospho-D-ribosyl)imidazole carboxymutase | 5-amino-1-(5-phosphonato-D-ribosyl)imidazole-4-carboxylate <-> 5-carboxylatoamino-1-(5-O-phosphonato-D-ribosyl)imidazole(3-) | intracellular | 5.4.99.18 | K60_034050 | -
ATP:ADP phosphatransferase | ATP + ADP <-> ATP + ADP | intracellular | 2.4.2.12, 2.7.4.6, 3.6.4.10 | K60_025410 or K60_017000 | -
ATP:AMP phosphotransferase | AMP + ATP <-> 2 ADP | intracellular | 2.7.4.3 | K60_007810 | -
ATP:adenosine 5'-phosphotransferase | H(+) + AMP + ADP <-> adenosine + ATP | intracellular | 2.7.1.20, 2.7.1.74 | K60_022840 | -
Adenosine:phosphate alpha-D-ribosyltransferase | adenosine + phosphate <-> adenine + alpha-D-ribose 1-phosphate(2-) | intracellular | 2.4.2.1, 2.4.2.28 | K60_034370 | -
Deoxyadenosine:orthophosphate ribosyltransferase | adenine + 2-deoxy-alpha-D-ribose 1-phosphate(2-) <-> 2'-deoxyadenosine + phosphate | intracellular | 2.4.2.1, 2.4.2.4 | K60_034370 | -
Adenosine ribohydrolase | H2O + adenosine <-> adenine + beta-D-ribose | intracellular | 3.2.2.1, 3.2.2.7, 3.2.2.8 | K60_034370 | -
Xanthosine:orthophosphate ribosyltransferase | 9H-xanthine + alpha-D-ribose 1-phosphate(2-) <-> xanthosine + phosphate | intracellular | 2.4.2.-, 2.4.2.1 | K60_034370 | -
guanosine:phosphate alpha-D-ribosyltransferase | guanine + alpha-D-ribose 1-phosphate(2-) <-> guanosine + phosphate | intracellular | 2.4.2.1, 2.4.2.15 | K60_034370 | -
Adenosine 5'-monophosphate phosphohydrolase | adenosine + phosphate <-> AMP + H2O | intracellular | 3.1.3.1, 3.1.3.2, 3.1.3.31, 3.1.3.5, 3.1.3.6, 3.6.1.11, 3.6.1.5, 3.6.1.9 | K60_022840 | -
ATP:IDP phosphotransferase | H(+) + ATP + IDP <-> ITP(3-) + ADP | intracellular | 2.7.4.6 | K60_025410 | -
guanosine 3'-diphosphate 5'-triphosphate 5'-phosphohydrolase | 2 H(+) + guanosine 3',5'-bis(diphosphate) + phosphate <-> H(+) + guanosine 3'-diphosphate 5'-triphosphate + H2O | intracellular | 3.6.1.11, 3.6.1.40 | K60_005240 or K60_010980 | -
ATP:GTP 3'-diphosphotransferase | H(+) + AMP + guanosine 3'-diphosphate 5'-triphosphate <-> ATP + GTP | intracellular | 2.7.6.5 | K60_026860 | -
ATP:dIDP phosphotransferase | dIDP + ATP <-> dITP + ADP | intracellular | 2.7.4.6 | K60_025410 | -

Genes: K60_017000, K60_025410, K60_010890, K60_031840, K60_002540, K60_006040, K60_031610, K60_031640, K60_008620, K60_008250, K60_004080, K60_010240, K60_010250, K60_008630, K60_008300, K60_008330, K60_028800, K60_007110, K60_007120, K60_014930, K60_035930, K60_000020, K60_016470, K60_017120, K60_022730, K60_025030, K60_037770, K60_038510, K60_038610, K60_007810, K60_003770, K60_022840, K60_026870, K60_034450, K60_034370, K60_019290, K60_035480, K60_035490, K60_035340, K60_037560, K60_014920, K60_019340, K60_019350, K60_019360, K60_005240, K60_010980, K60_026860, K60_013780, K60_013790, K60_022120, K60_008420, K60_008430, K60_008570, K60_010930, K60_014400, K60_024390, K60_017850, K60_034060, K60_034050

Subsystem: Purine metabolism